Pathway: One carbon pool by folate - Agathobacter rectalis DSM 17629
KEGG pathway ert00670
Organism: Agathobacter rectalis DSM 17629 (Prokaryotes > Bacteria > Clostridia > Agathobacter)
Genes are placed on KEGG's reference pathway by orthology. The organism may not use every step.
Class: Metabolism > Metabolism of cofactors and vitamins

C1-unit interconversion, prokaryotes (module M00140, complete in this genome):
Step 1: Tetrahydrofolate <=> 5,10-Methylenetetrahydrofolate. 5,10-Methylenetetrahydrofolate + Glycine + H2O <=> Tetrahydrofolate + L-Serine (R00945, EC 2.1.2.1). Catalysed by glycine hydroxymethyltransferase: EUR_09170, EUR_21270.
Step 2: 5,10-Methylenetetrahydrofolate <=> 5,10-Methenyltetrahydrofolate. 5,10-Methylenetetrahydrofolate + NADP+ <=> 5,10-Methenyltetrahydrofolate + NADPH (R01220, EC 1.5.1.5). Catalysed by methylenetetrahydrofolate dehydrogenase (NADP+) / methenyltetrahydrofolate cyclohydrolase: EUR_16200.
Step 3: 5,10-Methenyltetrahydrofolate <=> 10-Formyltetrahydrofolate. 5,10-Methenyltetrahydrofolate + H2O <=> 10-Formyltetrahydrofolate + H+ (R01655, EC 3.5.4.9). Catalysed by methylenetetrahydrofolate dehydrogenase (NADP+) / methenyltetrahydrofolate cyclohydrolase: EUR_16200.
Step 4: 10-Formyltetrahydrofolate <=> Tetrahydrofolate. Tetrahydrofolate + Formate + ATP <=> ADP + Orthophosphate + 10-Formyltetrahydrofolate (R00943, EC 6.3.4.3). Catalysed by formate--tetrahydrofolate ligase: EUR_16210.

Further reactions:
5-Methyltetrahydrofolate <=> Tetrahydrofolate. 5-Methyltetrahydrofolate + L-Homocysteine <=> Tetrahydrofolate + L-Methionine (R00946, EC 2.1.1.13). Catalysed by 5-methyltetrahydrofolate--homocysteine methyltransferase: EUR_10190.
5,10-Methylenetetrahydrofolate <=> Dihydrofolate. dUMP + 5,10-Methylenetetrahydrofolate <=> Dihydrofolate + dTMP (R02101, EC 2.1.1.45). Catalysed by thymidylate synthase: EUR_22720.
Dihydrofolate <=> Tetrahydrofolate. Tetrahydrofolate + NAD+ <=> Dihydrofolate + NADH + H+ (R00936, EC 1.5.1.3). Catalysed by dihydrofolate reductase: EUR_22730.
Dihydrofolate <=> Tetrahydrofolate. Tetrahydrofolate + NADP+ <=> Dihydrofolate + NADPH + H+ (R00939, EC 1.5.1.3). Catalysed by dihydrofolate reductase: EUR_22730.
5,10-Methylenetetrahydrofolate <=> Tetrahydrofolate. 5,10-Methylenetetrahydrofolate + dUMP + NADPH + H+ <=> Tetrahydrofolate + dTMP + NADP+ (R06613, EC 2.1.1.148). Catalysed by thymidylate synthase (FAD): EUR_29810.
5,10-Methylenetetrahydrofolate => 5-Methyltetrahydrofolate. 5-Methyltetrahydrofolate + NAD+ <=> 5,10-Methylenetetrahydrofolate + NADH + H+ (R07168, EC 1.5.1.54). Catalysed by methylenetetrahydrofolate reductase (NADH): EUR_17720.
Folinic acid => 5,10-Methenyltetrahydrofolate. ATP + Folinic acid + H+ <=> ADP + Orthophosphate + 5,10-Methenyltetrahydrofolate (R02301, EC 6.3.3.2). Catalysed by 5-formyltetrahydrofolate cyclo-ligase: EUR_12260.
5,10-Methenyltetrahydrofolate => Tetrahydrofolate. 5'-Phosphoribosylglycinamide + 5,10-Methenyltetrahydrofolate + H2O <=> 5'-Phosphoribosyl-N-formylglycinamide + Tetrahydrofolate (R04326, EC 2.1.2.2). Catalysed by phosphoribosylglycinamide formyltransferase 1: EUR_21330.
10-Formyltetrahydrofolate => Tetrahydrofolate. L-Methionyl-tRNA + 10-Formyltetrahydrofolate <=> Tetrahydrofolate + N-Formylmethionyl-tRNA (R03940, EC 2.1.2.9). Catalysed by methionyl-tRNA formyltransferase: EUR_27800.
10-Formyltetrahydrofolate <=> Tetrahydrofolate. 10-Formyltetrahydrofolate + 5'-Phosphoribosylglycinamide <=> Tetrahydrofolate + 5'-Phosphoribosyl-N-formylglycinamide (R04325, EC 2.1.2.2). Catalysed by phosphoribosylglycinamide formyltransferase 1: EUR_21330.
10-Formyltetrahydrofolate <=> Tetrahydrofolate. 10-Formyltetrahydrofolate + 1-(5'-Phosphoribosyl)-5-amino-4-imidazolecarboxamide <=> Tetrahydrofolate + 1-(5'-Phosphoribosyl)-5-formamido-4-imidazolecarboxamide (R04560, EC 2.1.2.3). Catalysed by phosphoribosylaminoimidazolecarboxamide formyltransferase / IMP cyclohydrolase: EUR_19110.
Folate => Tetrahydrofolate. Tetrahydrofolate + 2 NAD+ <=> Folate + 2 NADH + 2 H+ (R00937, EC 1.5.1.3). Catalysed by dihydrofolate reductase: EUR_22730.
Folate => Tetrahydrofolate. Tetrahydrofolate + 2 NADP+ <=> Folate + 2 NADPH + 2 H+ (R00940, EC 1.5.1.3). Catalysed by dihydrofolate reductase: EUR_22730.
Folate <=> Dihydrofolate. Dihydrofolate + NAD+ <=> Folate + NADH + H+ (R02235, EC 1.5.1.3). Catalysed by dihydrofolate reductase: EUR_22730.
Folate <=> Dihydrofolate. Dihydrofolate + NADP+ <=> Folate + NADPH + H+ (R02236, EC 1.5.1.3). Catalysed by dihydrofolate reductase: EUR_22730.

Modules complete in this genome:
C1-unit interconversion, prokaryotes (M00140)
